# Cardiolipin Biosynthesis CL(10:0/14:1(11Z)/20:1(11Z)/20:1(11Z)) (PW004442)

Organism: Saccharomyces cerevisiae S288C
Source: YMDB

## Reactions of these enzymes among the pathway's metabolites
1. PA(10:0/14:1(11Z)) + Hydrogen Ion + Cytidine triphosphate => Pyrophosphate + CDP-DG(10:0/14:1(11Z)); enzyme: Phosphatidate cytidylyltransferase (CDS1), Phosphatidate cytidylyltransferase, mitochondrial (TAM41)
2. CDP-DG(10:0/14:1(11Z)) + Glycerol 3-phosphate => PGP(16:0/16:0) + Hydrogen Ion + Cytidine monophosphate; enzyme: CDP-diacylglycerol--glycerol-3-phosphate 3-phosphatidyltransferase (PGS1)
3. PGP(16:0/16:0) + water => phosphate + PG(16:0/16:0); enzyme: Phosphatidylglycerophosphatase GEP4, mitochondrial (GEP4)
4. PG(16:0/16:0) + CDP-DG(20:1(11Z)/20:1(11Z)) => Cytidine monophosphate + Hydrogen Ion + CL(10:0/14:1(11Z)/20:1(11Z)/20:1(11Z)); enzyme: Cardiolipin synthase (CRD1)
5. CL(10:0/14:1(11Z)/20:1(11Z)/20:1(11Z)) => 1-MLCL(0:0/16:0/16:0/16:0); enzyme: Cld1p (N1P9W4)
6. 2-MLCL(16:0/16:0/16:0/0:0) => CL(10:0/14:1(11Z)/20:1(11Z)/20:1(11Z)); enzyme: Taz1p (N1NWI7)

## Proteins
Probable 1-acyl-sn-glycerol-3-phosphate acyltransferase (SLC1, YDL052C, P33333); Glycerol-3-phosphate O-acyltransferase 1 (GPT1, YBL011W, P32784); Glycerol-3-phosphate O-acyltransferase 2 (GPT2, YKR067W, P36148); Lysophospholipid acyltransferase (ALE1, YOR175C, Q08548); CDP-diacylglycerol--glycerol-3-phosphate 3-phosphatidyltransferase (PGS1, YCL004W, P25578); Phosphatidate cytidylyltransferase (CDS1, YBR029C, P38221); Cardiolipin synthase (CRD1, YDL142C, Q07560); Lipase 5 (TGL5, YOR081C, Q12043); Lipase 4 (TGL4, YKR089C, P36165); Phosphatidylglycerophosphatase GEP4, mitochondrial (GEP4, YHR100C, P38812); Taz1p (N1NWI7); Cld1p (N1P9W4); Mitochondrial distribution and morphology protein 35 (MDM35, YKL053C-A, O60200); Mitochondrial distribution and morphology protein 10 (MDM10, YAL010C, P18409); Maintenance of mitochondrial morphology protein 1 (MMM1, YLL006W, P41800); Mitochondrial distribution and morphology protein 34 (MDM34, YGL219C, P53083); Phosphatidate cytidylyltransferase, mitochondrial (TAM41, YGR046W, P53230); Protein UPS1, mitochondrial (UPS1, YLR193C, Q05776); Lysophosphatidic acid:oleoyl-CoA acyltransferase 1 (LOA1, YPR139C, Q06508); Mitochondrial distribution and morphology protein 12 (MDM12, YOL009C, Q92328)

## Metabolites
Coenzyme A; Glycerol 3-phosphate; Pyrophosphate; LPA(16:0/0:0); Cytidine triphosphate; Palmityl-CoA; Dihydroxyacetone phosphate; Cytidine monophosphate; NADPH; NADP; hexadec-2-enoyl-CoA; palmitoyl-CoA; hydron; water; phosphate; PA(16:0/16:1(9Z)); CL(10:0/14:1(11Z)/20:1(11Z)/20:1(11Z)); 1-MLCL(0:0/16:0/16:0/16:0); 2-MLCL(16:0/16:0/16:0/0:0); CDP-DG(10:0/14:1(11Z)); CDP-DG(20:1(11Z)/20:1(11Z)); PA(10:0/14:1(11Z)); PGP(16:0/16:0); PG(16:0/16:0); Glycerone phosphate